Folate biosynthesis in an organism or community that the file does not name
Subsystem of bin33.mdl (vicru93/Community-scale-metabolic-modelling-in-AD), a genome-scale metabolic model of an organism or community that the file does not name. It holds 6 reactions and 3 genes.
The model file names no subsystems; reactions are grouped by the subsystem or pathway that their identifiers have in BiGG, VMH, KEGG or MetaCyc, so a group may be only a fragment of its pathway.

1. 2-Amino-4-hydroxy-6-(erythro-1,2,3-trihydroxypropyl) dihydropteridine triphosphate hydrolase (rxn03174_c0), EC 3.5.4.16
   2,5-Diamino-6-(5'-triphosphoryl-3',4'-trihydroxy-2'-oxopentyl)- amino-4-oxopyrimidine => H2O + 7,8-Dihydroneopterin 3'-triphosphate  (cytosol)
   Genes: bin33.fa_assembly.RAST.CDS.927

2. 2-Amino-4-hydroxy-6-(erythro-1,2,3-trihydroxypropyl) dihydropteridine triphosphate phosphohydrolase (alkaline optimum) (rxn03167_c0), EC 3.1.3.1
   3 H2O + 7,8-Dihydroneopterin 3'-triphosphate => 3 Phosphate + 3 H+ + Dihydroneopterin  (cytosol)

3. 2-amino-4-hydroxy-6-(D-erythro-1,2,3-trihydroxypropyl)-7,8-dihydropteridine glycolaldehyde-lyase (rxn02504_c0), EC 4.1.2.25
   Dihydroneopterin => Glycolaldehyde + 6-hydroxymethyl dihydropterin  (cytosol)

4. 2-amino-4-hydroxy-6-hydroxymethyl-7,8-dihydropteridine:4-aminobenzoate 2-amino-4-hydroxydihydropteridine-6-methenyltransferase (rxn02200_c0), EC 2.5.1.15
   ABEE + 6-hydroxymethyl dihydropterin => H2O + Dihydropteroate  (cytosol)

5. 7,8-dihydropteroate:L-glutamate ligase (ADP-forming) (rxn01603_c0), EC 6.3.2.12, 6.3.2.17
   ATP + L-Glutamate + Dihydropteroate => ADP + Phosphate + H+ + Dihydrofolate  (cytosol)
   Genes: bin33.fa_assembly.RAST.CDS.719 and bin33.fa_assembly.RAST.CDS.1745

6. Tetrahydrofolate:L-glutamate gamma-ligase (ADP-forming) (rxn00689_c0), EC 6.3.2.17
   ATP + L-Glutamate + Tetrahydrofolate => ADP + Phosphate + H+ + THF-L-glutamate  (cytosol)
   Genes: bin33.fa_assembly.RAST.CDS.719 and bin33.fa_assembly.RAST.CDS.1745

Genes: bin33.fa_assembly.RAST.CDS.927, bin33.fa_assembly.RAST.CDS.719, bin33.fa_assembly.RAST.CDS.1745